Lysine metabolism in an organism or community that the file does not name
Subsystem of Bacteroides_carvme_gapfilled_arul (Aruldoss-Immanuel/Community_model), a genome-scale metabolic model of an organism or community that the file does not name. It holds 4 reactions and 1 gene.
The model file names no subsystems; reactions are grouped by the subsystem or pathway that their identifiers have in BiGG, VMH, KEGG or MetaCyc, so a group may be only a fragment of its pathway.

reaction | equation | compartment | EC | gene rule | PMID
APTNAT: 5-aminopentanoate:2-oxoglutarate aminotransferase | 5-Aminopentanoate + 2-Oxoglutarate <-> L-Glutamate + 5-Oxopentanoate | cytosol | 2.6.1.48 | - | -
OXPTNDH: Glutarate-semialdehyde:NAD+ oxidoreductase | H2O + Nicotinamide adenine dinucleotide + 5-Oxopentanoate <-> Glutarate + 2 H+ + Nicotinamide adenine dinucleotide - reduced | cytosol | 1.2.1.20 | - | -
GLCOAS: Glutaryl-CoA synthetase | ATP + Coenzyme A + Glutarate -> ADP + Glutaryl-CoA mitochondria + Phosphate | cytosol | 6.2.1.6 | QMW87816_1 | -
GLUTCOADHc: Glutaryl-CoA dehydrogenase (citosol) | Flavin adenine dinucleotide oxidized + Glutaryl-CoA mitochondria + H+ -> Crotonoyl-CoA + CO2 + Flavin adenine dinucleotide reduced | cytosol | 1.3.8.6, 1.3.99.7 | - | -